Pentose and glucuronate interconversions in Klebsiella oxytoca CAV1374
Subsystem of EMBL GEMs Klebsiella oxytoca CAV1374, a genome-scale metabolic model of Klebsiella oxytoca CAV1374. It holds 3 reactions and 3 genes.
The model file names no subsystems; reactions are grouped by the subsystem or pathway that their identifiers have in BiGG, VMH, KEGG or MetaCyc, so a group may be only a fragment of its pathway.

1. Ribitol transport in via proton symporter (Rbtt2)
   H+ [extracellular space] + Ribitol [extracellular space] => H+ [cytosol] + Ribitol [cytosol]
   Genes: WP_025107791.1

2. Ribitol dehydrogenase (RBTDG), EC 1.1.1.56
   NAD+ + Ribitol <=> H+ + NADH + D-Ribulose  (cytosol)
   Genes: WP_004852583.1

3. RBK Dr (RBK_Dr), EC 2.7.1.16, 2.7.1.47
   ATP + D-Ribulose => ADP + H+ + D-Ribulose 5-phosphate  (cytosol)
   Genes: WP_046877539.1

Genes: WP_046877539.1, WP_004852583.1, WP_025107791.1